One subsystem of The Consensus Genome-Scale Metabolic Model of Yeast (hongzhonglu/digital_cell_course), a genome-scale metabolic model of Saccharomyces cerevisiae S288C: 107 reactions and 14 genes.

reaction | equation | compartment | EC | gene rule | PMID
glycerol-3-phosphatase | glycerol 3-phosphate + H2O => glycerol + phosphate | cytoplasm | 3.1.3.21 | GPP2 [YER062C] or GPP1 [YIL053W] | -
glycerol-3-phosphate acyltransferase (16:0), ER membrane | 2 H+ + palmitoyl-CoA + glycerol 3-phosphate => coenzyme A + 1-acyl-sn-glycerol 3-phosphate (16:0) | endoplasmic reticulum membrane | 2.3.1.15, 2.3.1.42 | SCT1 [YBL011W] or GPT2 [YKR067W] | 22345606
1-acyl-sn-glycerol-3-phosphate acyltransferase (1-16:0, 2-16:1), ER membrane | palmitoleoyl-CoA(4-) + 1-acyl-sn-glycerol 3-phosphate (16:0) => coenzyme A + phosphatidate (1-16:0, 2-16:1) | endoplasmic reticulum membrane | 2.3.1.23, 2.3.1.51 | ALE1 [YOR175C] | 22345606
glycerol-3-phosphate acyltransferase (16:1), ER membrane | 2 H+ + palmitoleoyl-CoA(4-) + glycerol 3-phosphate => coenzyme A + 1-acyl-sn-glycerol 3-phosphate (16:1) | endoplasmic reticulum membrane | 2.3.1.15, 2.3.1.42 | SCT1 [YBL011W] or GPT2 [YKR067W] | 22345606
1-acyl-sn-glycerol-3-phosphate acyltransferase (1-16:1, 2-16:1), ER membrane | palmitoleoyl-CoA(4-) + 1-acyl-sn-glycerol 3-phosphate (16:1) => coenzyme A + phosphatidate (1-16:1, 2-16:1) | endoplasmic reticulum membrane | 2.3.1.23, 2.3.1.51 | ALE1 [YOR175C] | 22345606
PA phosphatase (1-16:1, 2-16:1), ER membrane | H2O + phosphatidate (1-16:1, 2-16:1) => 2 H+ + phosphate + diglyceride (1-16:1, 2-16:1) | endoplasmic reticulum membrane | 3.1.3.4 | PAH1 [YMR165C] | 22345606
diacylglycerol acyltransferase (1-16:1, 2-16:1, 3-16:0), ER membrane | palmitoyl-CoA + diglyceride (1-16:1, 2-16:1) => coenzyme A + triglyceride (1-16:1, 2-16:1, 3-16:0) | endoplasmic reticulum membrane | 2.3.1.20, 2.3.1.22, 2.3.1.26 | ARE1 [YCR048W] or ARE2 [YNR019W] or DGA1 [YOR245C] | 22345606
diacylglycerol acyltransferase (1-16:1, 2-16:1, 3-16:1), ER membrane | palmitoleoyl-CoA(4-) + diglyceride (1-16:1, 2-16:1) => coenzyme A + triglyceride (1-16:1, 2-16:1, 3-16:1) | endoplasmic reticulum membrane | 2.3.1.20, 2.3.1.22, 2.3.1.26 | ARE1 [YCR048W] or ARE2 [YNR019W] or DGA1 [YOR245C] | 22345606
diacylglycerol acyltransferase (1-16:1, 2-16:1, 3-18:0), ER membrane | stearoyl-CoA + diglyceride (1-16:1, 2-16:1) => coenzyme A + triglyceride (1-16:1, 2-16:1, 3-18:0) | endoplasmic reticulum membrane | 2.3.1.20, 2.3.1.22, 2.3.1.26 | ARE1 [YCR048W] or ARE2 [YNR019W] or DGA1 [YOR245C] | 22345606
diacylglycerol acyltransferase (1-16:1, 2-16:1, 3-18:1), ER membrane | oleoyl-CoA + diglyceride (1-16:1, 2-16:1) => coenzyme A + triglyceride (1-16:1, 2-16:1, 3-18:1) | endoplasmic reticulum membrane | 2.3.1.20, 2.3.1.22, 2.3.1.26 | ARE1 [YCR048W] or ARE2 [YNR019W] or DGA1 [YOR245C] | 22345606
glycerol-3-phosphate acyltransferase (18:0), ER membrane | 2 H+ + stearoyl-CoA + glycerol 3-phosphate => coenzyme A + 1-acyl-sn-glycerol 3-phosphate (18:0) | endoplasmic reticulum membrane | 2.3.1.15, 2.3.1.42 | GPT2 [YKR067W] | 22345606
1-acyl-sn-glycerol-3-phosphate acyltransferase (1-18:0, 2-16:1), ER membrane | palmitoleoyl-CoA(4-) + 1-acyl-sn-glycerol 3-phosphate (18:0) => coenzyme A + phosphatidate (1-18:0, 2-16:1) | endoplasmic reticulum membrane | 2.3.1.23, 2.3.1.51 | ALE1 [YOR175C] | 22345606
glycerol-3-phosphate acyltransferase (18:1), ER membrane | 2 H+ + oleoyl-CoA + glycerol 3-phosphate => coenzyme A + 1-acyl-sn-glycerol 3-phosphate (18:1) | endoplasmic reticulum membrane | 2.3.1.15, 2.3.1.42 | GPT2 [YKR067W] | 22345606
dihydroxyacetone phosphate acyltransferase (16:0), ER membrane | 2 H+ + palmitoyl-CoA + dihydroxyacetone phosphate => coenzyme A + acylglycerone phosphate (16:0) | endoplasmic reticulum membrane | 2.3.1.15, 2.3.1.42 | SCT1 [YBL011W] or GPT2 [YKR067W] | 22345606
dihydroxyacetone phosphate acyltransferase (16:1), ER membrane | 2 H+ + palmitoleoyl-CoA(4-) + dihydroxyacetone phosphate => coenzyme A + acylglycerone phosphate (16:1) | endoplasmic reticulum membrane | 2.3.1.15, 2.3.1.42 | SCT1 [YBL011W] or GPT2 [YKR067W] | 22345606
dihydroxyacetone phosphate acyltransferase (18:0), ER membrane | 2 H+ + stearoyl-CoA + dihydroxyacetone phosphate => coenzyme A + acylglycerone phosphate (18:0) | endoplasmic reticulum membrane | 2.3.1.15, 2.3.1.42 | GPT2 [YKR067W] | 22345606
dihydroxyacetone phosphate acyltransferase (18:1), ER membrane | 2 H+ + oleoyl-CoA + dihydroxyacetone phosphate => coenzyme A + acylglycerone phosphate (18:1) | endoplasmic reticulum membrane | 2.3.1.15, 2.3.1.42 | GPT2 [YKR067W] | 22345606
glycerol-3-phosphate acyltransferase (16:0), lipid particle | glycerol 3-phosphate [lipid particle] + 2 H+ [endoplasmic reticulum membrane] + palmitoyl-CoA [lipid particle] => coenzyme A [lipid particle] + 1-acyl-sn-glycerol 3-phosphate (16:0) [lipid particle] | several | 2.3.1.15, 2.3.1.42 | GPT2 [YKR067W] | 22345606
1-acyl-sn-glycerol-3-phosphate acyltransferase (1-16:0, 2-18:1), lipid particle | oleoyl-CoA + 1-acyl-sn-glycerol 3-phosphate (16:0) => coenzyme A + phosphatidate (1-16:0, 2-18:1) | lipid particle | 2.3.1.51, 3.1.1.3 | SLC1 [YDL052C] or TGL4 [YKR089C] or TGL5 [YOR081C] | 22345606
glycerol-3-phosphate acyltransferase (16:1), lipid particle | glycerol 3-phosphate [lipid particle] + 2 H+ [endoplasmic reticulum membrane] + palmitoleoyl-CoA(4-) [lipid particle] => coenzyme A [lipid particle] + 1-acyl-sn-glycerol 3-phosphate (16:1) [lipid particle] | several | 2.3.1.15, 2.3.1.42 | GPT2 [YKR067W] | 22345606
1-acyl-sn-glycerol-3-phosphate acyltransferase (1-16:1, 2-18:1), lipid particle | oleoyl-CoA + 1-acyl-sn-glycerol 3-phosphate (16:1) => coenzyme A + phosphatidate (1-16:1, 2-18:1) | lipid particle | 2.3.1.51, 3.1.1.3 | SLC1 [YDL052C] or TGL4 [YKR089C] or TGL5 [YOR081C] | 22345606
glycerol-3-phosphate acyltransferase (18:0), lipid particle | glycerol 3-phosphate [lipid particle] + 2 H+ [endoplasmic reticulum membrane] + stearoyl-CoA [lipid particle] => coenzyme A [lipid particle] + 1-acyl-sn-glycerol 3-phosphate (18:0) [lipid particle] | several | 2.3.1.15, 2.3.1.42 | GPT2 [YKR067W] | 22345606
1-acyl-sn-glycerol-3-phosphate acyltransferase (1-18:0, 2-18:1), lipid particle | oleoyl-CoA + 1-acyl-sn-glycerol 3-phosphate (18:0) => coenzyme A + phosphatidate (1-18:0, 2-18:1) | lipid particle | 2.3.1.51, 3.1.1.3 | SLC1 [YDL052C] or TGL4 [YKR089C] or TGL5 [YOR081C] | 22345606
glycerol-3-phosphate acyltransferase (18:1), lipid particle | glycerol 3-phosphate [lipid particle] + 2 H+ [endoplasmic reticulum membrane] + oleoyl-CoA [lipid particle] => coenzyme A [lipid particle] + 1-acyl-sn-glycerol 3-phosphate (18:1) [lipid particle] | several | 2.3.1.15, 2.3.1.42 | GPT2 [YKR067W] | 22345606
dihydroxyacetone phosphate acyltransferase (16:0), lipid particle | dihydroxyacetone phosphate + 2 H+ + palmitoyl-CoA => coenzyme A + acylglycerone phosphate (16:0) | lipid particle | 2.3.1.15, 2.3.1.42 | GPT2 [YKR067W] | 22345606
dihydroxyacetone phosphate acyltransferase (16:1), lipid particle | dihydroxyacetone phosphate + 2 H+ + palmitoleoyl-CoA(4-) => coenzyme A + acylglycerone phosphate (16:1) | lipid particle | 2.3.1.15, 2.3.1.42 | GPT2 [YKR067W] | 22345606
dihydroxyacetone phosphate acyltransferase (18:0), lipid particle | dihydroxyacetone phosphate + 2 H+ + stearoyl-CoA => coenzyme A + acylglycerone phosphate (18:0) | lipid particle | 2.3.1.15, 2.3.1.42 | GPT2 [YKR067W] | 22345606
dihydroxyacetone phosphate acyltransferase (18:1), lipid particle | dihydroxyacetone phosphate + 2 H+ + oleoyl-CoA => coenzyme A + acylglycerone phosphate (18:1) | lipid particle | 2.3.1.15, 2.3.1.42 | GPT2 [YKR067W] | 22345606
diacylglycerol acyltransferase (1-16:0, 2-16:1, 3-16:0), ER membrane | palmitoyl-CoA + diglyceride (1-16:0, 2-16:1) => coenzyme A + triglyceride (1-16:0, 2-16:1, 3-16:0) | endoplasmic reticulum membrane | 2.3.1.20, 2.3.1.22, 2.3.1.26 | ARE1 [YCR048W] or ARE2 [YNR019W] or DGA1 [YOR245C] | 22345606
diacylglycerol acyltransferase (1-16:0, 2-18:1, 3-16:0), ER membrane | palmitoyl-CoA + diglyceride (1-16:0, 2-18:1) => coenzyme A + triglyceride (1-16:0, 2-18:1, 3-16:0) | endoplasmic reticulum membrane | 2.3.1.20, 2.3.1.22, 2.3.1.26 | ARE1 [YCR048W] or ARE2 [YNR019W] or DGA1 [YOR245C] | 22345606
diacylglycerol acyltransferase (1-16:1, 2-18:1, 3-16:0), ER membrane | palmitoyl-CoA + diglyceride (1-16:1, 2-18:1) => coenzyme A + triglyceride (1-16:1, 2-18:1, 3-16:0) | endoplasmic reticulum membrane | 2.3.1.20, 2.3.1.22, 2.3.1.26 | ARE1 [YCR048W] or ARE2 [YNR019W] or DGA1 [YOR245C] | 22345606
diacylglycerol acyltransferase (1-18:0, 2-16:1, 3-16:0), ER membrane | palmitoyl-CoA + diglyceride (1-18:0, 2-16:1) => coenzyme A + triglyceride (1-18:0, 2-16:1, 3-16:0) | endoplasmic reticulum membrane | 2.3.1.20, 2.3.1.22, 2.3.1.26 | ARE1 [YCR048W] or ARE2 [YNR019W] or DGA1 [YOR245C] | 22345606
diacylglycerol acyltransferase (1-18:0, 2-18:1, 3-16:0), ER membrane | palmitoyl-CoA + diglyceride (1-18:0, 2-18:1) => coenzyme A + triglyceride (1-18:0, 2-18:1, 3-16:0) | endoplasmic reticulum membrane | 2.3.1.20, 2.3.1.22, 2.3.1.26 | ARE1 [YCR048W] or ARE2 [YNR019W] or DGA1 [YOR245C] | 22345606
diacylglycerol acyltransferase (1-18:1, 2-16:1, 3-16:0), ER membrane | palmitoyl-CoA + diglyceride (1-18:1, 2-16:1) => coenzyme A + triglyceride (1-18:1, 2-16:1, 3-16:0) | endoplasmic reticulum membrane | 2.3.1.20, 2.3.1.22, 2.3.1.26 | ARE1 [YCR048W] or ARE2 [YNR019W] or DGA1 [YOR245C] | 22345606
diacylglycerol acyltransferase (1-18:1, 2-18:1, 3-16:0), ER membrane | palmitoyl-CoA + diglyceride (1-18:1, 2-18:1) => coenzyme A + triglyceride (1-18:1, 2-18:1, 3-16:0) | endoplasmic reticulum membrane | 2.3.1.20, 2.3.1.22, 2.3.1.26 | ARE1 [YCR048W] or ARE2 [YNR019W] or DGA1 [YOR245C] | 22345606
diacylglycerol acyltransferase (1-16:0, 2-16:1, 3-16:1), ER membrane | palmitoleoyl-CoA(4-) + diglyceride (1-16:0, 2-16:1) => coenzyme A + triglyceride (1-16:0, 2-16:1, 3-16:1) | endoplasmic reticulum membrane | 2.3.1.20, 2.3.1.22, 2.3.1.26 | ARE1 [YCR048W] or ARE2 [YNR019W] or DGA1 [YOR245C] | 22345606
diacylglycerol acyltransferase (1-16:0, 2-18:1, 3-16:1), ER membrane | palmitoleoyl-CoA(4-) + diglyceride (1-16:0, 2-18:1) => coenzyme A + triglyceride (1-16:0, 2-18:1, 3-16:1) | endoplasmic reticulum membrane | 2.3.1.20, 2.3.1.22, 2.3.1.26 | ARE1 [YCR048W] or ARE2 [YNR019W] or DGA1 [YOR245C] | 22345606
diacylglycerol acyltransferase (1-16:1, 2-18:1, 3-16:1), ER membrane | palmitoleoyl-CoA(4-) + diglyceride (1-16:1, 2-18:1) => coenzyme A + triglyceride (1-16:1, 2-18:1, 3-16:1) | endoplasmic reticulum membrane | 2.3.1.20, 2.3.1.22, 2.3.1.26 | ARE1 [YCR048W] or ARE2 [YNR019W] or DGA1 [YOR245C] | 22345606
diacylglycerol acyltransferase (1-18:0, 2-16:1, 3-16:1), ER membrane | palmitoleoyl-CoA(4-) + diglyceride (1-18:0, 2-16:1) => coenzyme A + triglyceride (1-18:0, 2-16:1, 3-16:1) | endoplasmic reticulum membrane | 2.3.1.20, 2.3.1.22, 2.3.1.26 | ARE1 [YCR048W] or ARE2 [YNR019W] or DGA1 [YOR245C] | 22345606
diacylglycerol acyltransferase (1-18:0, 2-18:1, 3-16:1), ER membrane | palmitoleoyl-CoA(4-) + diglyceride (1-18:0, 2-18:1) => coenzyme A + triglyceride (1-18:0, 2-18:1, 3-16:1) | endoplasmic reticulum membrane | 2.3.1.20, 2.3.1.22, 2.3.1.26 | ARE1 [YCR048W] or ARE2 [YNR019W] or DGA1 [YOR245C] | 22345606
diacylglycerol acyltransferase (1-18:1, 2-16:1, 3-16:1), ER membrane | palmitoleoyl-CoA(4-) + diglyceride (1-18:1, 2-16:1) => coenzyme A + triglyceride (1-18:1, 2-16:1, 3-16:1) | endoplasmic reticulum membrane | 2.3.1.20, 2.3.1.22, 2.3.1.26 | ARE1 [YCR048W] or ARE2 [YNR019W] or DGA1 [YOR245C] | 22345606
diacylglycerol acyltransferase (1-18:1, 2-18:1, 3-16:1), ER membrane | palmitoleoyl-CoA(4-) + diglyceride (1-18:1, 2-18:1) => coenzyme A + triglyceride (1-18:1, 2-18:1, 3-16:1) | endoplasmic reticulum membrane | 2.3.1.20, 2.3.1.22, 2.3.1.26 | ARE1 [YCR048W] or ARE2 [YNR019W] or DGA1 [YOR245C] | 22345606
diacylglycerol acyltransferase (1-16:0, 2-16:1, 3-18:0), ER membrane | stearoyl-CoA + diglyceride (1-16:0, 2-16:1) => coenzyme A + triglyceride (1-16:0, 2-16:1, 3-18:0) | endoplasmic reticulum membrane | 2.3.1.20, 2.3.1.22, 2.3.1.26 | ARE1 [YCR048W] or ARE2 [YNR019W] or DGA1 [YOR245C] | 22345606
diacylglycerol acyltransferase (1-16:0, 2-18:1, 3-18:0), ER membrane | stearoyl-CoA + diglyceride (1-16:0, 2-18:1) => coenzyme A + triglyceride (1-16:0, 2-18:1, 3-18:0) | endoplasmic reticulum membrane | 2.3.1.20, 2.3.1.22, 2.3.1.26 | ARE1 [YCR048W] or ARE2 [YNR019W] or DGA1 [YOR245C] | 22345606
diacylglycerol acyltransferase (1-16:1, 2-18:1, 3-18:0), ER membrane | stearoyl-CoA + diglyceride (1-16:1, 2-18:1) => coenzyme A + triglyceride (1-16:1, 2-18:1, 3-18:0) | endoplasmic reticulum membrane | 2.3.1.20, 2.3.1.22, 2.3.1.26 | ARE1 [YCR048W] or ARE2 [YNR019W] or DGA1 [YOR245C] | 22345606
diacylglycerol acyltransferase (1-18:0, 2-16:1, 3-18:0), ER membrane | stearoyl-CoA + diglyceride (1-18:0, 2-16:1) => coenzyme A + triglyceride (1-18:0, 2-16:1, 3-18:0) | endoplasmic reticulum membrane | 2.3.1.20, 2.3.1.22, 2.3.1.26 | ARE1 [YCR048W] or ARE2 [YNR019W] or DGA1 [YOR245C] | 22345606
diacylglycerol acyltransferase (1-18:0, 2-18:1, 3-18:0), ER membrane | stearoyl-CoA + diglyceride (1-18:0, 2-18:1) => coenzyme A + triglyceride (1-18:0, 2-18:1, 3-18:0) | endoplasmic reticulum membrane | 2.3.1.20, 2.3.1.22, 2.3.1.26 | ARE1 [YCR048W] or ARE2 [YNR019W] or DGA1 [YOR245C] | 22345606
diacylglycerol acyltransferase (1-18:1, 2-16:1, 3-18:0), ER membrane | stearoyl-CoA + diglyceride (1-18:1, 2-16:1) => coenzyme A + triglyceride (1-18:1, 2-16:1, 3-18:0) | endoplasmic reticulum membrane | 2.3.1.20, 2.3.1.22, 2.3.1.26 | ARE1 [YCR048W] or ARE2 [YNR019W] or DGA1 [YOR245C] | 22345606
diacylglycerol acyltransferase (1-18:1, 2-18:1, 3-18:0), ER membrane | stearoyl-CoA + diglyceride (1-18:1, 2-18:1) => coenzyme A + triglyceride (1-18:1, 2-18:1, 3-18:0) | endoplasmic reticulum membrane | 2.3.1.20, 2.3.1.22, 2.3.1.26 | ARE1 [YCR048W] or ARE2 [YNR019W] or DGA1 [YOR245C] | 22345606
diacylglycerol acyltransferase (1-16:0, 2-16:1, 3-18:1), ER membrane | oleoyl-CoA + diglyceride (1-16:0, 2-16:1) => coenzyme A + triglyceride (1-16:0, 2-16:1, 3-18:1) | endoplasmic reticulum membrane | 2.3.1.20, 2.3.1.22, 2.3.1.26 | ARE1 [YCR048W] or ARE2 [YNR019W] or DGA1 [YOR245C] | 22345606
diacylglycerol acyltransferase (1-16:0, 2-18:1, 3-18:1), ER membrane | oleoyl-CoA + diglyceride (1-16:0, 2-18:1) => coenzyme A + triglyceride (1-16:0, 2-18:1, 3-18:1) | endoplasmic reticulum membrane | 2.3.1.20, 2.3.1.22, 2.3.1.26 | ARE1 [YCR048W] or ARE2 [YNR019W] or DGA1 [YOR245C] | 22345606
diacylglycerol acyltransferase (1-16:1, 2-18:1, 3-18:1), ER membrane | oleoyl-CoA + diglyceride (1-16:1, 2-18:1) => coenzyme A + triglyceride (1-16:1, 2-18:1, 3-18:1) | endoplasmic reticulum membrane | 2.3.1.20, 2.3.1.22, 2.3.1.26 | ARE1 [YCR048W] or ARE2 [YNR019W] or DGA1 [YOR245C] | 22345606
diacylglycerol acyltransferase (1-18:0, 2-16:1, 3-18:1), ER membrane | oleoyl-CoA + diglyceride (1-18:0, 2-16:1) => coenzyme A + triglyceride (1-18:0, 2-16:1, 3-18:1) | endoplasmic reticulum membrane | 2.3.1.20, 2.3.1.22, 2.3.1.26 | ARE1 [YCR048W] or ARE2 [YNR019W] or DGA1 [YOR245C] | 22345606
diacylglycerol acyltransferase (1-18:0, 2-18:1, 3-18:1), ER membrane | oleoyl-CoA + diglyceride (1-18:0, 2-18:1) => coenzyme A + triglyceride (1-18:0, 2-18:1, 3-18:1) | endoplasmic reticulum membrane | 2.3.1.20, 2.3.1.22, 2.3.1.26 | ARE1 [YCR048W] or ARE2 [YNR019W] or DGA1 [YOR245C] | 22345606
diacylglycerol acyltransferase (1-18:1, 2-16:1, 3-18:1), ER membrane | oleoyl-CoA + diglyceride (1-18:1, 2-16:1) => coenzyme A + triglyceride (1-18:1, 2-16:1, 3-18:1) | endoplasmic reticulum membrane | 2.3.1.20, 2.3.1.22, 2.3.1.26 | ARE1 [YCR048W] or ARE2 [YNR019W] or DGA1 [YOR245C] | 22345606
diacylglycerol acyltransferase (1-18:1, 2-18:1, 3-18:1), ER membrane | oleoyl-CoA + diglyceride (1-18:1, 2-18:1) => coenzyme A + triglyceride (1-18:1, 2-18:1, 3-18:1) | endoplasmic reticulum membrane | 2.3.1.20, 2.3.1.22, 2.3.1.26 | ARE1 [YCR048W] or ARE2 [YNR019W] or DGA1 [YOR245C] | 22345606
diacylglycerol acyltransferase (1-16:0, 2-16:1, 3-16:0), lipid particle | palmitoyl-CoA + diglyceride (1-16:0, 2-16:1) => coenzyme A + triglyceride (1-16:0, 2-16:1, 3-16:0) | lipid particle | 2.3.1.20, 2.3.1.22 | DGA1 [YOR245C] | 22345606
diacylglycerol acyltransferase (1-16:0, 2-18:1, 3-16:0), lipid particle | palmitoyl-CoA + diglyceride (1-16:0, 2-18:1) => coenzyme A + triglyceride (1-16:0, 2-18:1, 3-16:0) | lipid particle | 2.3.1.20, 2.3.1.22 | DGA1 [YOR245C] | 22345606
diacylglycerol acyltransferase (1-16:1, 2-16:1, 3-16:0), lipid particle | palmitoyl-CoA + diglyceride (1-16:1, 2-16:1) => coenzyme A + triglyceride (1-16:1, 2-16:1, 3-16:0) | lipid particle | 2.3.1.20, 2.3.1.22 | DGA1 [YOR245C] | 22345606
diacylglycerol acyltransferase (1-16:1, 2-18:1, 3-16:0), lipid particle | palmitoyl-CoA + diglyceride (1-16:1, 2-18:1) => coenzyme A + triglyceride (1-16:1, 2-18:1, 3-16:0) | lipid particle | 2.3.1.20, 2.3.1.22 | DGA1 [YOR245C] | 22345606
diacylglycerol acyltransferase (1-18:0, 2-16:1, 3-16:0), lipid particle | palmitoyl-CoA + diglyceride (1-18:0, 2-16:1) => coenzyme A + triglyceride (1-18:0, 2-16:1, 3-16:0) | lipid particle | 2.3.1.20, 2.3.1.22 | DGA1 [YOR245C] | 22345606
diacylglycerol acyltransferase (1-18:0, 2-18:1, 3-16:0), lipid particle | palmitoyl-CoA + diglyceride (1-18:0, 2-18:1) => coenzyme A + triglyceride (1-18:0, 2-18:1, 3-16:0) | lipid particle | 2.3.1.20, 2.3.1.22 | DGA1 [YOR245C] | 22345606
diacylglycerol acyltransferase (1-18:1, 2-16:1, 3-16:0), lipid particle | palmitoyl-CoA + diglyceride (1-18:1, 2-16:1) => coenzyme A + triglyceride (1-18:1, 2-16:1, 3-16:0) | lipid particle | 2.3.1.20, 2.3.1.22 | DGA1 [YOR245C] | 22345606
diacylglycerol acyltransferase (1-18:1, 2-18:1, 3-16:0), lipid particle | palmitoyl-CoA + diglyceride (1-18:1, 2-18:1) => coenzyme A + triglyceride (1-18:1, 2-18:1, 3-16:0) | lipid particle | 2.3.1.20, 2.3.1.22 | DGA1 [YOR245C] | 22345606
diacylglycerol acyltransferase (1-16:0, 2-16:1, 3-16:1), lipid particle | palmitoleoyl-CoA(4-) + diglyceride (1-16:0, 2-16:1) => coenzyme A + triglyceride (1-16:0, 2-16:1, 3-16:1) | lipid particle | 2.3.1.20, 2.3.1.22 | DGA1 [YOR245C] | 22345606
diacylglycerol acyltransferase (1-16:0, 2-18:1, 3-16:1), lipid particle | palmitoleoyl-CoA(4-) + diglyceride (1-16:0, 2-18:1) => coenzyme A + triglyceride (1-16:0, 2-18:1, 3-16:1) | lipid particle | 2.3.1.20, 2.3.1.22 | DGA1 [YOR245C] | 22345606
diacylglycerol acyltransferase (1-16:1, 2-16:1, 3-16:1), lipid particle | palmitoleoyl-CoA(4-) + diglyceride (1-16:1, 2-16:1) => coenzyme A + triglyceride (1-16:1, 2-16:1, 3-16:1) | lipid particle | 2.3.1.20, 2.3.1.22 | DGA1 [YOR245C] | 22345606
diacylglycerol acyltransferase (1-16:1, 2-18:1, 3-16:1), lipid particle | palmitoleoyl-CoA(4-) + diglyceride (1-16:1, 2-18:1) => coenzyme A + triglyceride (1-16:1, 2-18:1, 3-16:1) | lipid particle | 2.3.1.20, 2.3.1.22 | DGA1 [YOR245C] | 22345606
diacylglycerol acyltransferase (1-18:0, 2-16:1, 3-16:1), lipid particle | palmitoleoyl-CoA(4-) + diglyceride (1-18:0, 2-16:1) => coenzyme A + triglyceride (1-18:0, 2-16:1, 3-16:1) | lipid particle | 2.3.1.20, 2.3.1.22 | DGA1 [YOR245C] | 22345606
diacylglycerol acyltransferase (1-18:0, 2-18:1, 3-16:1), lipid particle | palmitoleoyl-CoA(4-) + diglyceride (1-18:0, 2-18:1) => coenzyme A + triglyceride (1-18:0, 2-18:1, 3-16:1) | lipid particle | 2.3.1.20, 2.3.1.22 | DGA1 [YOR245C] | 22345606
diacylglycerol acyltransferase (1-18:1, 2-16:1, 3-16:1), lipid particle | palmitoleoyl-CoA(4-) + diglyceride (1-18:1, 2-16:1) => coenzyme A + triglyceride (1-18:1, 2-16:1, 3-16:1) | lipid particle | 2.3.1.20, 2.3.1.22 | DGA1 [YOR245C] | 22345606
diacylglycerol acyltransferase (1-18:1, 2-18:1, 3-16:1), lipid particle | palmitoleoyl-CoA(4-) + diglyceride (1-18:1, 2-18:1) => coenzyme A + triglyceride (1-18:1, 2-18:1, 3-16:1) | lipid particle | 2.3.1.20, 2.3.1.22 | DGA1 [YOR245C] | 22345606
diacylglycerol acyltransferase (1-16:0, 2-16:1, 3-18:0), lipid particle | stearoyl-CoA + diglyceride (1-16:0, 2-16:1) => coenzyme A + triglyceride (1-16:0, 2-16:1, 3-18:0) | lipid particle | 2.3.1.20, 2.3.1.22 | DGA1 [YOR245C] | 22345606
diacylglycerol acyltransferase (1-16:0, 2-18:1, 3-18:0), lipid particle | stearoyl-CoA + diglyceride (1-16:0, 2-18:1) => coenzyme A + triglyceride (1-16:0, 2-18:1, 3-18:0) | lipid particle | 2.3.1.20, 2.3.1.22 | DGA1 [YOR245C] | 22345606
diacylglycerol acyltransferase (1-16:1, 2-16:1, 3-18:0), lipid particle | stearoyl-CoA + diglyceride (1-16:1, 2-16:1) => coenzyme A + triglyceride (1-16:1, 2-16:1, 3-18:0) | lipid particle | 2.3.1.20, 2.3.1.22 | DGA1 [YOR245C] | 22345606
diacylglycerol acyltransferase (1-16:1, 2-18:1, 3-18:0), lipid particle | stearoyl-CoA + diglyceride (1-16:1, 2-18:1) => coenzyme A + triglyceride (1-16:1, 2-18:1, 3-18:0) | lipid particle | 2.3.1.20, 2.3.1.22 | DGA1 [YOR245C] | 22345606
diacylglycerol acyltransferase (1-18:0, 2-16:1, 3-18:0), lipid particle | stearoyl-CoA + diglyceride (1-18:0, 2-16:1) => coenzyme A + triglyceride (1-18:0, 2-16:1, 3-18:0) | lipid particle | 2.3.1.20, 2.3.1.22 | DGA1 [YOR245C] | 22345606
diacylglycerol acyltransferase (1-18:0, 2-18:1, 3-18:0), lipid particle | stearoyl-CoA + diglyceride (1-18:0, 2-18:1) => coenzyme A + triglyceride (1-18:0, 2-18:1, 3-18:0) | lipid particle | 2.3.1.20, 2.3.1.22 | DGA1 [YOR245C] | 22345606
diacylglycerol acyltransferase (1-18:1, 2-16:1, 3-18:0), lipid particle | stearoyl-CoA + diglyceride (1-18:1, 2-16:1) => coenzyme A + triglyceride (1-18:1, 2-16:1, 3-18:0) | lipid particle | 2.3.1.20, 2.3.1.22 | DGA1 [YOR245C] | 22345606
diacylglycerol acyltransferase (1-18:1, 2-18:1, 3-18:0), lipid particle | stearoyl-CoA + diglyceride (1-18:1, 2-18:1) => coenzyme A + triglyceride (1-18:1, 2-18:1, 3-18:0) | lipid particle | 2.3.1.20, 2.3.1.22 | DGA1 [YOR245C] | 22345606
diacylglycerol acyltransferase (1-16:0, 2-16:1, 3-18:1), lipid particle | oleoyl-CoA + diglyceride (1-16:0, 2-16:1) => coenzyme A + triglyceride (1-16:0, 2-16:1, 3-18:1) | lipid particle | 2.3.1.20, 2.3.1.22 | DGA1 [YOR245C] | 22345606
diacylglycerol acyltransferase (1-16:0, 2-18:1, 3-18:1), lipid particle | oleoyl-CoA + diglyceride (1-16:0, 2-18:1) => coenzyme A + triglyceride (1-16:0, 2-18:1, 3-18:1) | lipid particle | 2.3.1.20, 2.3.1.22 | DGA1 [YOR245C] | 22345606
diacylglycerol acyltransferase (1-16:1, 2-16:1, 3-18:1), lipid particle | oleoyl-CoA + diglyceride (1-16:1, 2-16:1) => coenzyme A + triglyceride (1-16:1, 2-16:1, 3-18:1) | lipid particle | 2.3.1.20, 2.3.1.22 | DGA1 [YOR245C] | 22345606
diacylglycerol acyltransferase (1-16:1, 2-18:1, 3-18:1), lipid particle | oleoyl-CoA + diglyceride (1-16:1, 2-18:1) => coenzyme A + triglyceride (1-16:1, 2-18:1, 3-18:1) | lipid particle | 2.3.1.20, 2.3.1.22 | DGA1 [YOR245C] | 22345606
diacylglycerol acyltransferase (1-18:0, 2-16:1, 3-18:1), lipid particle | oleoyl-CoA + diglyceride (1-18:0, 2-16:1) => coenzyme A + triglyceride (1-18:0, 2-16:1, 3-18:1) | lipid particle | 2.3.1.20, 2.3.1.22 | DGA1 [YOR245C] | 22345606
diacylglycerol acyltransferase (1-18:0, 2-18:1, 3-18:1), lipid particle | oleoyl-CoA + diglyceride (1-18:0, 2-18:1) => coenzyme A + triglyceride (1-18:0, 2-18:1, 3-18:1) | lipid particle | 2.3.1.20, 2.3.1.22 | DGA1 [YOR245C] | 22345606
diacylglycerol acyltransferase (1-18:1, 2-16:1, 3-18:1), lipid particle | oleoyl-CoA + diglyceride (1-18:1, 2-16:1) => coenzyme A + triglyceride (1-18:1, 2-16:1, 3-18:1) | lipid particle | 2.3.1.20, 2.3.1.22 | DGA1 [YOR245C] | 22345606
diacylglycerol acyltransferase (1-18:1, 2-18:1, 3-18:1), lipid particle | oleoyl-CoA + diglyceride (1-18:1, 2-18:1) => coenzyme A + triglyceride (1-18:1, 2-18:1, 3-18:1) | lipid particle | 2.3.1.20, 2.3.1.22 | DGA1 [YOR245C] | 22345606
PA kinase (1-16:0, 2-16:1), Golgi membrane | phosphatidate (1-16:0, 2-16:1) + H+ + ATP <=> ADP + 1,2-diacylglycerol 3-diphosphate (1-16:0, 2-16:1) | Golgi membrane | - | - | -
PA kinase (1-16:1, 2-16:1), Golgi membrane | phosphatidate (1-16:1, 2-16:1) + H+ + ATP <=> ADP + 1,2-diacylglycerol 3-diphosphate (1-16:1, 2-16:1) | Golgi membrane | - | - | -
PA kinase (1-18:0, 2-16:1), Golgi membrane | phosphatidate (1-18:0, 2-16:1) + H+ + ATP <=> ADP + 1,2-diacylglycerol 3-diphosphate (1-18:0, 2-16:1) | Golgi membrane | - | - | -
PA kinase (1-18:1, 2-16:1), Golgi membrane | phosphatidate (1-18:1, 2-16:1) + H+ + ATP <=> ADP + 1,2-diacylglycerol 3-diphosphate (1-18:1, 2-16:1) | Golgi membrane | - | - | -
PA kinase (1-16:0, 2-18:1), Golgi membrane | phosphatidate (1-16:0, 2-18:1) + H+ + ATP <=> ADP + 1,2-diacylglycerol 3-diphosphate (1-16:0, 2-18:1) | Golgi membrane | - | - | -
PA kinase (1-16:1, 2-18:1), Golgi membrane | phosphatidate (1-16:1, 2-18:1) + H+ + ATP <=> ADP + 1,2-diacylglycerol 3-diphosphate (1-16:1, 2-18:1) | Golgi membrane | - | - | -
PA kinase (1-18:0, 2-18:1), Golgi membrane | phosphatidate (1-18:0, 2-18:1) + H+ + ATP <=> ADP + 1,2-diacylglycerol 3-diphosphate (1-18:0, 2-18:1) | Golgi membrane | - | - | -
PA kinase (1-18:1, 2-18:1), Golgi membrane | phosphatidate (1-18:1, 2-18:1) + H+ + ATP <=> ADP + 1,2-diacylglycerol 3-diphosphate (1-18:1, 2-18:1) | Golgi membrane | - | - | -
PA kinase (1-16:0, 2-16:1), vacuolar membrane | phosphatidate (1-16:0, 2-16:1) + H+ + ATP <=> ADP + 1,2-diacylglycerol 3-diphosphate (1-16:0, 2-16:1) | vacuolar membrane | - | - | -
PA kinase (1-16:1, 2-16:1), vacuolar membrane | phosphatidate (1-16:1, 2-16:1) + H+ + ATP <=> ADP + 1,2-diacylglycerol 3-diphosphate (1-16:1, 2-16:1) | vacuolar membrane | - | - | -
PA kinase (1-18:0, 2-16:1), vacuolar membrane | phosphatidate (1-18:0, 2-16:1) + H+ + ATP <=> ADP + 1,2-diacylglycerol 3-diphosphate (1-18:0, 2-16:1) | vacuolar membrane | - | - | -
PA kinase (1-18:1, 2-16:1), vacuolar membrane | phosphatidate (1-18:1, 2-16:1) + H+ + ATP <=> ADP + 1,2-diacylglycerol 3-diphosphate (1-18:1, 2-16:1) | vacuolar membrane | - | - | -
PA kinase (1-16:0, 2-18:1), vacuolar membrane | phosphatidate (1-16:0, 2-18:1) + H+ + ATP <=> ADP + 1,2-diacylglycerol 3-diphosphate (1-16:0, 2-18:1) | vacuolar membrane | - | - | -
PA kinase (1-16:1, 2-18:1), vacuolar membrane | phosphatidate (1-16:1, 2-18:1) + H+ + ATP <=> ADP + 1,2-diacylglycerol 3-diphosphate (1-16:1, 2-18:1) | vacuolar membrane | - | - | -
PA kinase (1-18:0, 2-18:1), vacuolar membrane | phosphatidate (1-18:0, 2-18:1) + H+ + ATP <=> ADP + 1,2-diacylglycerol 3-diphosphate (1-18:0, 2-18:1) | vacuolar membrane | - | - | -
PA kinase (1-18:1, 2-18:1), vacuolar membrane | phosphatidate (1-18:1, 2-18:1) + H+ + ATP <=> ADP + 1,2-diacylglycerol 3-diphosphate (1-18:1, 2-18:1) | vacuolar membrane | - | - | -
acyl-CoA:sn-glycerol-3-phosphate 1-O-acyltransferase | Acyl-CoA + 1-acyl-sn-glycerol 3-phosphate <=> coenzyme A + 1,2-diacyl-sn-glycerol 3-phosphate | endoplasmic reticulum | 2.3.1.51 | ICT1 [YLR099C] or LOA1 [YPR139C] | -
Glycerol-2-phosphate phosphohydrolase | H2O + glycerol 2-phosphate(2-) => glycerol + phosphate | cytoplasm | 3.1.3.19 | - | -
glycerol-1-phosphate phosphohydrolase | H2O + glycerol 1-phosphate => glycerol + phosphate | cytoplasm | - | GPP1 [YIL053W] or GPP2 [YER062C] | -

Subsystem: Glycerolipid metabolism